A KEGG organism pathway
Organism: Microbacterium sp. BH-3-3-3 (Prokaryotes > Bacteria > Actinomycetota > Microbacterium)
Genes are placed on KEGG's reference pathway by orthology. The organism may not use every step.

Reactions
- Acrylamide => Acrylic acid. Acrylic acid + Ammonia <=> Acrylamide + H2O (R05551, EC 3.5.1.4). Catalysed by amidase: BJP65_06940, BJP65_04040, BJP65_08795, BJP65_08765, BJP65_07825.
- 3-Vinylcatechol => 2-Hydroxy-6-oxoocta-2,4,7-trienoate. 3-Vinylcatechol + Oxygen <=> 2-Hydroxy-6-oxoocta-2,4,7-trienoate (R05404, EC 1.13.11.2). Catalysed by catechol 2,3-dioxygenase: BJP65_09765.
- 2-Phenylacetamide => Phenylacetic acid. 2-Phenylacetamide + H2O <=> Phenylacetic acid + Ammonia (R02540, EC 3.5.1.4). Catalysed by amidase: BJP65_06940, BJP65_04040, BJP65_08795, BJP65_08765, BJP65_07825.

Name of this pathway: Styrene degradation - Microbacterium sp. BH-3-3-3
KEGG pathway mih00643
Class: Metabolism > Xenobiotics biodegradation and metabolism
